Reactions with no subsystem in an organism or community that the file does not name
Subsystem of MEint4252Balanced (celawson87/reverseEcology), a genome-scale metabolic model of an organism or community that the file does not name. It holds 8 reactions and 8 genes.

1. UDP-N-acetylmuramoyl-L-alanyl-D-glutamyl-meso-2,6-, EC 6.3.2.10, 6.3.2.15
   ATP + UDP-N-acetylmuramoyl-L-alanyl-D-gamma-glutamyl-meso-2-6-diaminopimelate + Ala-Ala -> ADP + H+ + Phosphate + UDP-N-acetylmuramoyl-L-alanyl-D-glutamyl-6-carboxy-L-lysyl-D-alanyl- D-alanine  (cytoplasm)
   Genes: kb|g.236121.CDS.916 or kb|g.236121.CDS.539

2. rxn12147, EC 3.7.1.-, 3.7.1.22
   H2O + DKDI -> H+ + 5-Deoxy glucuronic acid  (cytoplasm)
   Genes: kb|g.236121.CDS.139

3. rxn12146, EC 5.3.1.-
   5-Deoxy glucuronic acid <-> DKH  (cytoplasm)
   Genes: kb|g.236121.CDS.135

4. ATP:5-dehydro-2-deoxy-D-gluconate 6-phosphotransferase, EC 2.7.1.92
   ATP + DKH <-> ADP + DKHP  (cytoplasm)
   Genes: unknown gene and kb|g.236121.CDS.135

5. rxn03931, EC 3.7.1.-
   H2O + DKDI -> H+ + DKH  (cytoplasm)
   Genes: kb|g.236121.CDS.139

6. D-Mannose-6-phosphate ketol-isomerase, EC 5.3.1.8
   D-mannose-6-phosphate <-> D-fructose-6-phosphate  (cytoplasm)
   Genes: kb|g.236121.CDS.1042 or kb|g.236121.CDS.948

7. cytosine transport in via proton symport
   H+ [extracellular] + Cytosine [extracellular] <-> H+ [cytoplasm] + Cytosine [cytoplasm]
   Genes: kb|g.236121.CDS.950

8. (S)-2-Hydroxy-acid:oxygen 2-oxidoreductase, EC 1.1.3.15
   O2 + Glycolate -> Glyoxalate + H2O2  (cytoplasm)
   Genes: unknown gene and kb|g.236121.CDS.684